525283.9 (emmamglass/Bacterial_Pathogens_GENRE_Database): Drug metabolism - other enzymes
Organism: Fusobacterium nucleatum subsp. nucleatum ATCC 23726
5 reactions and 3 genes.
The model file names no subsystems; reactions are grouped by the subsystem or pathway that their identifiers have in BiGG, VMH, KEGG or MetaCyc, so a group may be only a fragment of its pathway.
Identifiers like fnu:FN0288 are KEGG genes, often of other species, which seem to stand in for this genome's matching genes.

1. 6-Methylthiopurine 5'-Monophosphate Ribonucleotide:Diphosphate Phospho-D-Ribosyltransferase (rxn11766_c), EC 2.4.2.8
   6-Methylmercaptopurine + PRPP <=> 6-Methylthioinosine-5'-monophosphate + PPi + H+  (cytosol)
   Genes: fnu:FN0288

2. 6-Thioinosine 5'-Monophosphate:Diphosphate Phospho-D-Ribosyltransferase (rxn11765_c), EC 2.4.2.8
   Mercaptopurine + PRPP <=> 6-Thioinosine 5'-monophosphate + PPi + H+  (cytosol)
   Genes: fnu:FN0288

3. 6-thioinosine 5'-monophosphate:NAD+ oxidoreductase (rxn11768_c), EC 1.1.1.205
   6-Thioinosine 5'-monophosphate + H2O + NAD <=> 6-Thioxanthine 5'-monophosphate + NADH + H+  (cytosol)
   Genes: fnu:FN1231

4. 6-Thioxanthine 5'-Monophosphate:L-Glutamine Amido-Ligase (Amp-Forming) (rxn11772_c), EC 6.3.5.2
   6-Thioxanthine 5'-monophosphate + H2O + ATP + L-Glutamine <=> 6-Thioguanosine monophosphate + PPi + AMP + L-Glutamate + 3 H+  (cytosol)
   Genes: fnu:FN1444

5. 6-Thioguanosine Monophosphate:Diphosphate Phospho-D-Ribosyltransferase (rxn11773_c), EC 2.4.2.8
   Thioguanine + PRPP <=> PPi + H+ + 6-Thioguanosine monophosphate  (cytosol)
   Genes: fnu:FN0288

Genes: fnu:FN1444, fnu:FN1231, fnu:FN0288